One subsystem of Model Exported from COBRA Toolbox (emilpaulitz/PCM), a genome-scale metabolic model of Arabidopsis thaliana: 8 reactions and 70 genes.

reaction | equation | compartment | EC | gene rule | PMID
NADH:monodehydroascorbate oxidoreductase | NADH + H+, proton + 2 Monodehydroascorbate -> NAD+ + 2 Ascorbate | chloroplast | 1.6.5.4 | MDAR6 or lcl_NC_003070.9_prot_NP_564818.1_9540 or lcl_NC_003070.9_prot_NP_849839.1_9539 or lcl_NC_003070.9_prot_NP_849840.1_9542 or lcl_NC_003070.9_prot_NP_849841.1_9541 | -
L-ascorbate:hydrogen-peroxide oxidoreductase | Hydrogen peroxide + Ascorbate -> 2 H2O, water + Dehydroascorbate | chloroplast | 1.11.1.11 | TAPX or SAPX or lcl_NC_003070.9_prot_NP_001321064.1_11940 or lcl_NC_003070.9_prot_NP_177873.1_11941 or lcl_NC_003075.7_prot_NP_001078356.2_1134 or lcl_NC_003075.7_prot_NP_001190690.1_1133 or lcl_NC_003075.7_prot_NP_001319883.1_1130 or lcl_NC_003075.7_prot_NP_192579.1_1131 or lcl_NC_003075.7_prot_NP_974520.1_1132 | -
photosystem II | 2 H2O, water [chloroplast] + 4 H+, proton [chloroplast] + 4 Photon [chloroplast] + 2 Plastoquinone-9 [chloroplast] -> O2, oxygen [chloroplast] + 2 Plastoquinol-9 [chloroplast] + 4 H+, proton [thylakoidLumen] | several | 1.10.3.9 | (lcl_NC_000932.1_prot_NP_051039.1_2 and lcl_NC_000932.1_prot_NP_051042.1_5 and lcl_NC_000932.1_prot_NP_051043.1_6 and lcl_NC_000932.1_prot_NP_051053.1_16 and lcl_NC_000932.1_prot_NP_051054.1_17 and lcl_NC_000932.1_prot_NP_051055.1_18 and lcl_NC_000932.1_prot_NP_051056.1_19 and lcl_NC_000932.1_prot_NP_051073.1_36 and lcl_NC_000932.1_prot_NP_051074.1_37 and lcl_NC_000932.1_prot_NP_051075.1_38 and lcl_NC_000932.1_prot_NP_051076.1_39 and lcl_NC_000932.1_prot_NP_051084.1_48 and lcl_NC_000932.1_prot_NP_051085.1_49 and lcl_NC_000932.1_prot_NP_051086.1_50 and lcl_NC_000932.1_prot_NP_051087.1_51 and (lcl_NC_003070.9_prot_NP_001117239.1_1179 or lcl_NC_003070.9_prot_NP_172153.1_1178) and (lcl_NC_003070.9_prot_NP_001319163.1_6605 or lcl_NC_003070.9_prot_NP_175092.1_6606 or lcl_NC_003070.9_prot_NP_973971.1_6607) and lcl_NC_003070.9_prot_NP_176940.1_10224 and lcl_NC_003070.9_prot_NP_178025.1_12227 and lcl_NC_003071.7_prot_NP_565335.1_873 and lcl_NC_003071.7_prot_NP_180615.1_4132 and (lcl_NC_003074.8_prot_NP_001319602.1_3943 or lcl_NC_003074.8_prot_NP_566674.2_3942) and (lcl_NC_003074.8_prot_NP_190651.1_7052 or lcl_NC_003076.8_prot_NP_201458.1_10795) and (lcl_NC_003075.7_prot_NP_001319873.1_960 or lcl_NC_003075.7_prot_NP_192427.1_961)) or (lcl_NC_000932.1_prot_NP_051039.1_2 and lcl_NC_000932.1_prot_NP_051042.1_5 and lcl_NC_000932.1_prot_NP_051043.1_6 and lcl_NC_000932.1_prot_NP_051053.1_16 and lcl_NC_000932.1_prot_NP_051054.1_17 and lcl_NC_000932.1_prot_NP_051055.1_18 and lcl_NC_000932.1_prot_NP_051056.1_19 and lcl_NC_000932.1_prot_NP_051073.1_36 and lcl_NC_000932.1_prot_NP_051074.1_37 and lcl_NC_000932.1_prot_NP_051075.1_38 and lcl_NC_000932.1_prot_NP_051076.1_39 and lcl_NC_000932.1_prot_NP_051084.1_48 and lcl_NC_000932.1_prot_NP_051085.1_49 and lcl_NC_000932.1_prot_NP_051086.1_50 and lcl_NC_000932.1_prot_NP_051087.1_51 and (lcl_NC_003070.9_prot_NP_001117239.1_1179 or lcl_NC_003070.9_prot_NP_172153.1_1178) and (lcl_NC_003070.9_prot_NP_001319163.1_6605 or lcl_NC_003070.9_prot_NP_175092.1_6606 or lcl_NC_003070.9_prot_NP_973971.1_6607) and lcl_NC_003070.9_prot_NP_176940.1_10224 and lcl_NC_003070.9_prot_NP_178025.1_12227 and lcl_NC_003071.7_prot_NP_565335.1_873 and lcl_NC_003071.7_prot_NP_180615.1_4132 and (lcl_NC_003074.8_prot_NP_001319602.1_3943 or lcl_NC_003074.8_prot_NP_566674.2_3942) and (lcl_NC_003074.8_prot_NP_190651.1_7052 or lcl_NC_003076.8_prot_NP_201458.1_10795) and (lcl_NC_003075.7_prot_NP_001031687.1_3716 or lcl_NC_003075.7_prot_NP_193860.1_3717)) or (lcl_NC_000932.1_prot_NP_051039.1_2 and lcl_NC_000932.1_prot_NP_051042.1_5 and lcl_NC_000932.1_prot_NP_051043.1_6 and lcl_NC_000932.1_prot_NP_051053.1_16 and lcl_NC_000932.1_prot_NP_051054.1_17 and lcl_NC_000932.1_prot_NP_051055.1_18 and lcl_NC_000932.1_prot_NP_051056.1_19 and lcl_NC_000932.1_prot_NP_051073.1_36 and lcl_NC_000932.1_prot_NP_051074.1_37 and lcl_NC_000932.1_prot_NP_051075.1_38 and lcl_NC_000932.1_prot_NP_051076.1_39 and lcl_NC_000932.1_prot_NP_051084.1_48 and lcl_NC_000932.1_prot_NP_051085.1_49 and lcl_NC_000932.1_prot_NP_051086.1_50 and lcl_NC_000932.1_prot_NP_051087.1_51 and (lcl_NC_003070.9_prot_NP_001117239.1_1179 or lcl_NC_003070.9_prot_NP_172153.1_1178) and (lcl_NC_003070.9_prot_NP_001319163.1_6605 or lcl_NC_003070.9_prot_NP_175092.1_6606 or lcl_NC_003070.9_prot_NP_973971.1_6607) and lcl_NC_003070.9_prot_NP_176940.1_10224 and lcl_NC_003070.9_prot_NP_178025.1_12227 and lcl_NC_003071.7_prot_NP_565335.1_873 and lcl_NC_003071.7_prot_NP_180615.1_4132 and (lcl_NC_003074.8_prot_NP_001319602.1_3943 or lcl_NC_003074.8_prot_NP_566674.2_3942) and (lcl_NC_003075.7_prot_NP_001319873.1_960 or lcl_NC_003075.7_prot_NP_192427.1_961) and (lcl_NC_003074.8_prot_NP_190651.1_7052 or lcl_NC_003076.8_prot_NP_201458.1_10795)) or (lcl_NC_000932.1_prot_NP_051039.1_2 and lcl_NC_000932.1_prot_NP_051042.1_5 and lcl_NC_000932.1_prot_NP_051043.1_6 and lcl_NC_000932.1_prot_NP_051053.1_16 and lcl_NC_000932.1_prot_NP_051054.1_17 and lcl_NC_000932.1_prot_NP_051055.1_18 and lcl_NC_000932.1_prot_NP_051056.1_19 and lcl_NC_000932.1_prot_NP_051073.1_36 and lcl_NC_000932.1_prot_NP_051074.1_37 and lcl_NC_000932.1_prot_NP_051075.1_38 and lcl_NC_000932.1_prot_NP_051076.1_39 and lcl_NC_000932.1_prot_NP_051084.1_48 and lcl_NC_000932.1_prot_NP_051085.1_49 and lcl_NC_000932.1_prot_NP_051086.1_50 and lcl_NC_000932.1_prot_NP_051087.1_51 and (lcl_NC_003070.9_prot_NP_001117239.1_1179 or lcl_NC_003070.9_prot_NP_172153.1_1178) and (lcl_NC_003070.9_prot_NP_001319163.1_6605 or lcl_NC_003070.9_prot_NP_175092.1_6606 or lcl_NC_003070.9_prot_NP_973971.1_6607) and lcl_NC_003070.9_prot_NP_176940.1_10224 and lcl_NC_003070.9_prot_NP_178025.1_12227 and lcl_NC_003071.7_prot_NP_565335.1_873 and lcl_NC_003071.7_prot_NP_180615.1_4132 and (lcl_NC_003074.8_prot_NP_001319602.1_3943 or lcl_NC_003074.8_prot_NP_566674.2_3942) and (lcl_NC_003075.7_prot_NP_001031687.1_3716 or lcl_NC_003075.7_prot_NP_193860.1_3717) and (lcl_NC_003074.8_prot_NP_190651.1_7052 or lcl_NC_003076.8_prot_NP_201458.1_10795)) | -
superoxide:superoxide oxidoreductase | 2 H+, proton + 2 Superoxide <-> O2, oxygen + Hydrogen peroxide | chloroplast | 1.15.1.1 | CSD2 or FSD3 or lcl_NC_003071.7_prot_NP_565666.1_3699 | -
Mehler reaction, oxygen reduction from PSI | O2, oxygen + Reduced ferredoxin -> Oxidized ferredoxin + Superoxide | chloroplast | 1.97.1.12 | (lcl_NC_000932.1_prot_NP_051058.1_21 and lcl_NC_000932.1_prot_NP_051059.1_22 and lcl_NC_000932.1_prot_NP_051069.1_32 and lcl_NC_000932.1_prot_NP_051079.1_42 and lcl_NC_000932.1_prot_NP_051110.1_73 and (lcl_NC_003070.9_prot_NP_171812.1_452 or lcl_NC_003075.7_prot_NP_192186.1_582) and lcl_NC_003070.9_prot_NP_563815.1_1555 and lcl_NC_003070.9_prot_NP_174327.1_5487 and lcl_NC_003070.9_prot_NP_174418.1_5674 and (lcl_NC_003070.9_prot_NP_175633.1_7607 or lcl_NC_003074.8_prot_NP_188235.1_3003) and lcl_NC_003070.9_prot_NP_175963.1_8279 and lcl_NC_003071.7_prot_NP_179616.1_2167 and (lcl_NC_003071.7_prot_NP_001031551.1_7335 or lcl_NC_003071.7_prot_NP_566086.1_7334) and (lcl_NC_003075.7_prot_NP_001328992.1_1882 or lcl_NC_003075.7_prot_NP_193016.1_1883) and (lcl_NC_003076.8_prot_NP_001032133.2_10257 or lcl_NC_003076.8_prot_NP_201209.1_10258)) or (lcl_NC_000932.1_prot_NP_051058.1_21 and lcl_NC_000932.1_prot_NP_051059.1_22 and lcl_NC_000932.1_prot_NP_051069.1_32 and lcl_NC_000932.1_prot_NP_051079.1_42 and lcl_NC_000932.1_prot_NP_051110.1_73 and (lcl_NC_003070.9_prot_NP_171812.1_452 or lcl_NC_003075.7_prot_NP_192186.1_582) and lcl_NC_003070.9_prot_NP_563815.1_1555 and lcl_NC_003070.9_prot_NP_174327.1_5487 and lcl_NC_003070.9_prot_NP_174418.1_5674 and lcl_NC_003070.9_prot_NP_175963.1_8279 and lcl_NC_003071.7_prot_NP_179616.1_2167 and (lcl_NC_003071.7_prot_NP_001031551.1_7335 or lcl_NC_003071.7_prot_NP_566086.1_7334) and (lcl_NC_003070.9_prot_NP_175633.1_7607 or lcl_NC_003074.8_prot_NP_188235.1_3003) and (lcl_NC_003075.7_prot_NP_001328992.1_1882 or lcl_NC_003075.7_prot_NP_193016.1_1883) and (lcl_NC_003076.8_prot_NP_001032133.2_10257 or lcl_NC_003076.8_prot_NP_201209.1_10258)) or (lcl_NC_000932.1_prot_NP_051058.1_21 and lcl_NC_000932.1_prot_NP_051059.1_22 and lcl_NC_000932.1_prot_NP_051069.1_32 and lcl_NC_000932.1_prot_NP_051079.1_42 and lcl_NC_000932.1_prot_NP_051110.1_73 and (lcl_NC_003070.9_prot_NP_171812.1_452 or lcl_NC_003075.7_prot_NP_192186.1_582) and lcl_NC_003070.9_prot_NP_563815.1_1555 and lcl_NC_003070.9_prot_NP_174327.1_5487 and lcl_NC_003070.9_prot_NP_174418.1_5674 and (lcl_NC_003070.9_prot_NP_175633.1_7607 or lcl_NC_003074.8_prot_NP_188235.1_3003) and lcl_NC_003070.9_prot_NP_175963.1_8279 and (lcl_NC_003071.7_prot_NP_001031551.1_7335 or lcl_NC_003071.7_prot_NP_566086.1_7334) and (lcl_NC_003075.7_prot_NP_001328992.1_1882 or lcl_NC_003075.7_prot_NP_193016.1_1883) and lcl_NC_003075.7_prot_NP_567818.2_5222 and (lcl_NC_003076.8_prot_NP_001032133.2_10257 or lcl_NC_003076.8_prot_NP_201209.1_10258)) or (lcl_NC_000932.1_prot_NP_051058.1_21 and lcl_NC_000932.1_prot_NP_051059.1_22 and lcl_NC_000932.1_prot_NP_051069.1_32 and lcl_NC_000932.1_prot_NP_051079.1_42 and lcl_NC_000932.1_prot_NP_051110.1_73 and lcl_NC_003070.9_prot_NP_563815.1_1555 and lcl_NC_003070.9_prot_NP_174327.1_5487 and lcl_NC_003070.9_prot_NP_174418.1_5674 and (lcl_NC_003070.9_prot_NP_175633.1_7607 or lcl_NC_003074.8_prot_NP_188235.1_3003) and lcl_NC_003070.9_prot_NP_175963.1_8279 and lcl_NC_003071.7_prot_NP_179616.1_2167 and (lcl_NC_003071.7_prot_NP_001031551.1_7335 or lcl_NC_003071.7_prot_NP_566086.1_7334) and (lcl_NC_003070.9_prot_NP_171812.1_452 or lcl_NC_003075.7_prot_NP_192186.1_582) and (lcl_NC_003075.7_prot_NP_001328992.1_1882 or lcl_NC_003075.7_prot_NP_193016.1_1883) and (lcl_NC_003076.8_prot_NP_001032133.2_10257 or lcl_NC_003076.8_prot_NP_201209.1_10258)) or (lcl_NC_000932.1_prot_NP_051058.1_21 and lcl_NC_000932.1_prot_NP_051059.1_22 and lcl_NC_000932.1_prot_NP_051069.1_32 and lcl_NC_000932.1_prot_NP_051079.1_42 and lcl_NC_000932.1_prot_NP_051110.1_73 and (lcl_NC_003070.9_prot_NP_171812.1_452 or lcl_NC_003075.7_prot_NP_192186.1_582) and lcl_NC_003070.9_prot_NP_563815.1_1555 and lcl_NC_003070.9_prot_NP_174327.1_5487 and lcl_NC_003070.9_prot_NP_174418.1_5674 and lcl_NC_003070.9_prot_NP_175963.1_8279 and (lcl_NC_003071.7_prot_NP_001031551.1_7335 or lcl_NC_003071.7_prot_NP_566086.1_7334) and (lcl_NC_003070.9_prot_NP_175633.1_7607 or lcl_NC_003074.8_prot_NP_188235.1_3003) and (lcl_NC_003075.7_prot_NP_001328992.1_1882 or lcl_NC_003075.7_prot_NP_193016.1_1883) and lcl_NC_003075.7_prot_NP_567818.2_5222 and (lcl_NC_003076.8_prot_NP_001032133.2_10257 or lcl_NC_003076.8_prot_NP_201209.1_10258)) or (lcl_NC_000932.1_prot_NP_051058.1_21 and lcl_NC_000932.1_prot_NP_051059.1_22 and lcl_NC_000932.1_prot_NP_051069.1_32 and lcl_NC_000932.1_prot_NP_051079.1_42 and lcl_NC_000932.1_prot_NP_051110.1_73 and lcl_NC_003070.9_prot_NP_563815.1_1555 and lcl_NC_003070.9_prot_NP_174327.1_5487 and lcl_NC_003070.9_prot_NP_174418.1_5674 and lcl_NC_003070.9_prot_NP_175963.1_8279 and lcl_NC_003071.7_prot_NP_179616.1_2167 and (lcl_NC_003071.7_prot_NP_001031551.1_7335 or lcl_NC_003071.7_prot_NP_566086.1_7334) and (lcl_NC_003070.9_prot_NP_175633.1_7607 or lcl_NC_003074.8_prot_NP_188235.1_3003) and (lcl_NC_003070.9_prot_NP_171812.1_452 or lcl_NC_003075.7_prot_NP_192186.1_582) and (lcl_NC_003075.7_prot_NP_001328992.1_1882 or lcl_NC_003075.7_prot_NP_193016.1_1883) and (lcl_NC_003076.8_prot_NP_001032133.2_10257 or lcl_NC_003076.8_prot_NP_201209.1_10258)) or (lcl_NC_000932.1_prot_NP_051058.1_21 and lcl_NC_000932.1_prot_NP_051059.1_22 and lcl_NC_000932.1_prot_NP_051069.1_32 and lcl_NC_000932.1_prot_NP_051079.1_42 and lcl_NC_000932.1_prot_NP_051110.1_73 and lcl_NC_003070.9_prot_NP_563815.1_1555 and lcl_NC_003070.9_prot_NP_174327.1_5487 and lcl_NC_003070.9_prot_NP_174418.1_5674 and (lcl_NC_003070.9_prot_NP_175633.1_7607 or lcl_NC_003074.8_prot_NP_188235.1_3003) and lcl_NC_003070.9_prot_NP_175963.1_8279 and (lcl_NC_003071.7_prot_NP_001031551.1_7335 or lcl_NC_003071.7_prot_NP_566086.1_7334) and (lcl_NC_003070.9_prot_NP_171812.1_452 or lcl_NC_003075.7_prot_NP_192186.1_582) and (lcl_NC_003075.7_prot_NP_001328992.1_1882 or lcl_NC_003075.7_prot_NP_193016.1_1883) and lcl_NC_003075.7_prot_NP_567818.2_5222 and (lcl_NC_003076.8_prot_NP_001032133.2_10257 or lcl_NC_003076.8_prot_NP_201209.1_10258)) or (lcl_NC_000932.1_prot_NP_051058.1_21 and lcl_NC_000932.1_prot_NP_051059.1_22 and lcl_NC_000932.1_prot_NP_051069.1_32 and lcl_NC_000932.1_prot_NP_051079.1_42 and lcl_NC_000932.1_prot_NP_051110.1_73 and lcl_NC_003070.9_prot_NP_563815.1_1555 and lcl_NC_003070.9_prot_NP_174327.1_5487 and lcl_NC_003070.9_prot_NP_174418.1_5674 and lcl_NC_003070.9_prot_NP_175963.1_8279 and (lcl_NC_003071.7_prot_NP_001031551.1_7335 or lcl_NC_003071.7_prot_NP_566086.1_7334) and (lcl_NC_003070.9_prot_NP_175633.1_7607 or lcl_NC_003074.8_prot_NP_188235.1_3003) and (lcl_NC_003070.9_prot_NP_171812.1_452 or lcl_NC_003075.7_prot_NP_192186.1_582) and (lcl_NC_003075.7_prot_NP_001328992.1_1882 or lcl_NC_003075.7_prot_NP_193016.1_1883) and lcl_NC_003075.7_prot_NP_567818.2_5222 and (lcl_NC_003076.8_prot_NP_001032133.2_10257 or lcl_NC_003076.8_prot_NP_201209.1_10258)) | -
photosystem I | Oxidized ferredoxin + Photon + Reduced plastocyanin -> Reduced ferredoxin + Oxidized plastocyanin | chloroplast | 1.97.1.12 | (lcl_NC_000932.1_prot_NP_051058.1_21 and lcl_NC_000932.1_prot_NP_051059.1_22 and lcl_NC_000932.1_prot_NP_051069.1_32 and lcl_NC_000932.1_prot_NP_051079.1_42 and lcl_NC_000932.1_prot_NP_051110.1_73 and (lcl_NC_003070.9_prot_NP_171812.1_452 or lcl_NC_003075.7_prot_NP_192186.1_582) and lcl_NC_003070.9_prot_NP_563815.1_1555 and lcl_NC_003070.9_prot_NP_174327.1_5487 and lcl_NC_003070.9_prot_NP_174418.1_5674 and (lcl_NC_003070.9_prot_NP_175633.1_7607 or lcl_NC_003074.8_prot_NP_188235.1_3003) and lcl_NC_003070.9_prot_NP_175963.1_8279 and lcl_NC_003071.7_prot_NP_179616.1_2167 and (lcl_NC_003071.7_prot_NP_001031551.1_7335 or lcl_NC_003071.7_prot_NP_566086.1_7334) and (lcl_NC_003075.7_prot_NP_001328992.1_1882 or lcl_NC_003075.7_prot_NP_193016.1_1883) and (lcl_NC_003076.8_prot_NP_001032133.2_10257 or lcl_NC_003076.8_prot_NP_201209.1_10258)) or (lcl_NC_000932.1_prot_NP_051058.1_21 and lcl_NC_000932.1_prot_NP_051059.1_22 and lcl_NC_000932.1_prot_NP_051069.1_32 and lcl_NC_000932.1_prot_NP_051079.1_42 and lcl_NC_000932.1_prot_NP_051110.1_73 and (lcl_NC_003070.9_prot_NP_171812.1_452 or lcl_NC_003075.7_prot_NP_192186.1_582) and lcl_NC_003070.9_prot_NP_563815.1_1555 and lcl_NC_003070.9_prot_NP_174327.1_5487 and lcl_NC_003070.9_prot_NP_174418.1_5674 and lcl_NC_003070.9_prot_NP_175963.1_8279 and lcl_NC_003071.7_prot_NP_179616.1_2167 and (lcl_NC_003071.7_prot_NP_001031551.1_7335 or lcl_NC_003071.7_prot_NP_566086.1_7334) and (lcl_NC_003070.9_prot_NP_175633.1_7607 or lcl_NC_003074.8_prot_NP_188235.1_3003) and (lcl_NC_003075.7_prot_NP_001328992.1_1882 or lcl_NC_003075.7_prot_NP_193016.1_1883) and (lcl_NC_003076.8_prot_NP_001032133.2_10257 or lcl_NC_003076.8_prot_NP_201209.1_10258)) or (lcl_NC_000932.1_prot_NP_051058.1_21 and lcl_NC_000932.1_prot_NP_051059.1_22 and lcl_NC_000932.1_prot_NP_051069.1_32 and lcl_NC_000932.1_prot_NP_051079.1_42 and lcl_NC_000932.1_prot_NP_051110.1_73 and (lcl_NC_003070.9_prot_NP_171812.1_452 or lcl_NC_003075.7_prot_NP_192186.1_582) and lcl_NC_003070.9_prot_NP_563815.1_1555 and lcl_NC_003070.9_prot_NP_174327.1_5487 and lcl_NC_003070.9_prot_NP_174418.1_5674 and (lcl_NC_003070.9_prot_NP_175633.1_7607 or lcl_NC_003074.8_prot_NP_188235.1_3003) and lcl_NC_003070.9_prot_NP_175963.1_8279 and (lcl_NC_003071.7_prot_NP_001031551.1_7335 or lcl_NC_003071.7_prot_NP_566086.1_7334) and (lcl_NC_003075.7_prot_NP_001328992.1_1882 or lcl_NC_003075.7_prot_NP_193016.1_1883) and lcl_NC_003075.7_prot_NP_567818.2_5222 and (lcl_NC_003076.8_prot_NP_001032133.2_10257 or lcl_NC_003076.8_prot_NP_201209.1_10258)) or (lcl_NC_000932.1_prot_NP_051058.1_21 and lcl_NC_000932.1_prot_NP_051059.1_22 and lcl_NC_000932.1_prot_NP_051069.1_32 and lcl_NC_000932.1_prot_NP_051079.1_42 and lcl_NC_000932.1_prot_NP_051110.1_73 and lcl_NC_003070.9_prot_NP_563815.1_1555 and lcl_NC_003070.9_prot_NP_174327.1_5487 and lcl_NC_003070.9_prot_NP_174418.1_5674 and (lcl_NC_003070.9_prot_NP_175633.1_7607 or lcl_NC_003074.8_prot_NP_188235.1_3003) and lcl_NC_003070.9_prot_NP_175963.1_8279 and lcl_NC_003071.7_prot_NP_179616.1_2167 and (lcl_NC_003071.7_prot_NP_001031551.1_7335 or lcl_NC_003071.7_prot_NP_566086.1_7334) and (lcl_NC_003070.9_prot_NP_171812.1_452 or lcl_NC_003075.7_prot_NP_192186.1_582) and (lcl_NC_003075.7_prot_NP_001328992.1_1882 or lcl_NC_003075.7_prot_NP_193016.1_1883) and (lcl_NC_003076.8_prot_NP_001032133.2_10257 or lcl_NC_003076.8_prot_NP_201209.1_10258)) or (lcl_NC_000932.1_prot_NP_051058.1_21 and lcl_NC_000932.1_prot_NP_051059.1_22 and lcl_NC_000932.1_prot_NP_051069.1_32 and lcl_NC_000932.1_prot_NP_051079.1_42 and lcl_NC_000932.1_prot_NP_051110.1_73 and (lcl_NC_003070.9_prot_NP_171812.1_452 or lcl_NC_003075.7_prot_NP_192186.1_582) and lcl_NC_003070.9_prot_NP_563815.1_1555 and lcl_NC_003070.9_prot_NP_174327.1_5487 and lcl_NC_003070.9_prot_NP_174418.1_5674 and lcl_NC_003070.9_prot_NP_175963.1_8279 and (lcl_NC_003071.7_prot_NP_001031551.1_7335 or lcl_NC_003071.7_prot_NP_566086.1_7334) and (lcl_NC_003070.9_prot_NP_175633.1_7607 or lcl_NC_003074.8_prot_NP_188235.1_3003) and (lcl_NC_003075.7_prot_NP_001328992.1_1882 or lcl_NC_003075.7_prot_NP_193016.1_1883) and lcl_NC_003075.7_prot_NP_567818.2_5222 and (lcl_NC_003076.8_prot_NP_001032133.2_10257 or lcl_NC_003076.8_prot_NP_201209.1_10258)) or (lcl_NC_000932.1_prot_NP_051058.1_21 and lcl_NC_000932.1_prot_NP_051059.1_22 and lcl_NC_000932.1_prot_NP_051069.1_32 and lcl_NC_000932.1_prot_NP_051079.1_42 and lcl_NC_000932.1_prot_NP_051110.1_73 and lcl_NC_003070.9_prot_NP_563815.1_1555 and lcl_NC_003070.9_prot_NP_174327.1_5487 and lcl_NC_003070.9_prot_NP_174418.1_5674 and lcl_NC_003070.9_prot_NP_175963.1_8279 and lcl_NC_003071.7_prot_NP_179616.1_2167 and (lcl_NC_003071.7_prot_NP_001031551.1_7335 or lcl_NC_003071.7_prot_NP_566086.1_7334) and (lcl_NC_003070.9_prot_NP_175633.1_7607 or lcl_NC_003074.8_prot_NP_188235.1_3003) and (lcl_NC_003070.9_prot_NP_171812.1_452 or lcl_NC_003075.7_prot_NP_192186.1_582) and (lcl_NC_003075.7_prot_NP_001328992.1_1882 or lcl_NC_003075.7_prot_NP_193016.1_1883) and (lcl_NC_003076.8_prot_NP_001032133.2_10257 or lcl_NC_003076.8_prot_NP_201209.1_10258)) or (lcl_NC_000932.1_prot_NP_051058.1_21 and lcl_NC_000932.1_prot_NP_051059.1_22 and lcl_NC_000932.1_prot_NP_051069.1_32 and lcl_NC_000932.1_prot_NP_051079.1_42 and lcl_NC_000932.1_prot_NP_051110.1_73 and lcl_NC_003070.9_prot_NP_563815.1_1555 and lcl_NC_003070.9_prot_NP_174327.1_5487 and lcl_NC_003070.9_prot_NP_174418.1_5674 and (lcl_NC_003070.9_prot_NP_175633.1_7607 or lcl_NC_003074.8_prot_NP_188235.1_3003) and lcl_NC_003070.9_prot_NP_175963.1_8279 and (lcl_NC_003071.7_prot_NP_001031551.1_7335 or lcl_NC_003071.7_prot_NP_566086.1_7334) and (lcl_NC_003070.9_prot_NP_171812.1_452 or lcl_NC_003075.7_prot_NP_192186.1_582) and (lcl_NC_003075.7_prot_NP_001328992.1_1882 or lcl_NC_003075.7_prot_NP_193016.1_1883) and lcl_NC_003075.7_prot_NP_567818.2_5222 and (lcl_NC_003076.8_prot_NP_001032133.2_10257 or lcl_NC_003076.8_prot_NP_201209.1_10258)) or (lcl_NC_000932.1_prot_NP_051058.1_21 and lcl_NC_000932.1_prot_NP_051059.1_22 and lcl_NC_000932.1_prot_NP_051069.1_32 and lcl_NC_000932.1_prot_NP_051079.1_42 and lcl_NC_000932.1_prot_NP_051110.1_73 and lcl_NC_003070.9_prot_NP_563815.1_1555 and lcl_NC_003070.9_prot_NP_174327.1_5487 and lcl_NC_003070.9_prot_NP_174418.1_5674 and lcl_NC_003070.9_prot_NP_175963.1_8279 and (lcl_NC_003071.7_prot_NP_001031551.1_7335 or lcl_NC_003071.7_prot_NP_566086.1_7334) and (lcl_NC_003070.9_prot_NP_175633.1_7607 or lcl_NC_003074.8_prot_NP_188235.1_3003) and (lcl_NC_003070.9_prot_NP_171812.1_452 or lcl_NC_003075.7_prot_NP_192186.1_582) and (lcl_NC_003075.7_prot_NP_001328992.1_1882 or lcl_NC_003075.7_prot_NP_193016.1_1883) and lcl_NC_003075.7_prot_NP_567818.2_5222 and (lcl_NC_003076.8_prot_NP_001032133.2_10257 or lcl_NC_003076.8_prot_NP_201209.1_10258)) | -
rxn02280 | 2 Monodehydroascorbate <-> Ascorbate + Dehydroascorbate | chloroplast | 1.11.1.11 | TAPX or SAPX or lcl_NC_003070.9_prot_NP_001321064.1_11940 or lcl_NC_003070.9_prot_NP_177873.1_11941 or lcl_NC_003075.7_prot_NP_001078356.2_1134 or lcl_NC_003075.7_prot_NP_001190690.1_1133 or lcl_NC_003075.7_prot_NP_001319883.1_1130 or lcl_NC_003075.7_prot_NP_192579.1_1131 or lcl_NC_003075.7_prot_NP_974520.1_1132 | -
L-ascorbate peroxidase | Hydrogen peroxide + 2 Ascorbate -> 2 H2O, water + 2 Monodehydroascorbate | chloroplast | 1.11.1.11 | TAPX or SAPX or lcl_NC_003070.9_prot_NP_001321064.1_11940 or lcl_NC_003070.9_prot_NP_177873.1_11941 or lcl_NC_003075.7_prot_NP_001078356.2_1134 or lcl_NC_003075.7_prot_NP_001190690.1_1133 or lcl_NC_003075.7_prot_NP_001319883.1_1130 or lcl_NC_003075.7_prot_NP_192579.1_1131 or lcl_NC_003075.7_prot_NP_974520.1_1132 | -

Subsystem: Water-water cycle